Fructose and mannose metabolism in an organism or community that the file does not name
Subsystem of Model Exported from COBRA Toolbox (emilpaulitz/PCM), a genome-scale metabolic model of an organism or community that the file does not name. It holds 13 reactions and 5 genes.

- Adenosine 5-triphosphate + H+, proton + D-Fructose 6-phosphate + 0.226403 prot_G00479 => Adenosine 5-diphosphate + Fructose 1,6-bisphosphate in the chloroplast. ATP:D-fructose-6-phosphate 1-phosphotransferase (EC 2.7.1.11), encoded by ATShahdara_2G21640. Rhea 16109, 16110; KEGG R00756; MetaNetX MNXR145952.
- Adenosine 5-triphosphate + H+, proton + D-Fructose 6-phosphate + 0.226306 prot_G01546 => Adenosine 5-diphosphate + Fructose 1,6-bisphosphate in the chloroplast. ATP:D-fructose-6-phosphate 1-phosphotransferase (EC 2.7.1.11), encoded by ATShahdara_5G60170. Rhea 16109, 16110; KEGG R00756; MetaNetX MNXR145952.
- Adenosine 5-triphosphate + H+, proton + D-Fructose + 0.00129479 prot_Q9C524 => Adenosine 5-diphosphate + D-Fructose 6-phosphate in the chloroplast. ATP:D-fructose 6-phosphotransferase (EC 2.7.1.1, 2.7.1.4), encoded by At1g66430. Rhea 16125, 16126; KEGG R00760; MetaNetX MNXR106668.
- D-Fructose 6-phosphate + 0.447731 prot_standard => 2 H+, proton + D-Mannose 6-phosphate in the chloroplast. D-mannose-6-phosphate aldose-ketose-isomerase (reversible) (EC 5.3.1.8), no gene assigned. Rhea 12356, 12357; MetaNetX MNXR191977. Evidence and GPR from Uniprot or BRENDA
- 2 H+, proton + D-Mannose 6-phosphate + 0.447731 prot_standard => D-Fructose 6-phosphate in the chloroplast. D-mannose-6-phosphate aldose-ketose-isomerase (EC 5.3.1.8), no gene assigned. Rhea 12356, 12357; MetaNetX MNXR191977. Evidence and GPR from Uniprot or BRENDA
- H+, proton + D-Mannose 1-phosphate + Guanosine diphosphate + 0.447731 prot_standard => Orthophosphate + GDP-mannose in the chloroplast. GDP:D-mannose-1-phosphate guanylyltransferase (EC 2.7.7.22), no gene assigned. Rhea 12905, 12906; KEGG R00883; MetaNetX MNXR145513. Evidence and GPR from Uniprot or BRENDA
- GDP-mannose + 1.28653 prot_Q9SNY3 => H2O, water + GDP-4-dehydro-6-deoxy-D-mannose in the chloroplast. GDP-alpha-D-mannose 4,6-hydro-lyase (GDP-4-dehydro-alpha-D-rhamnose-forming); (EC 4.2.1.47), encoded by At5g66280. Rhea 23820, 23821; KEGG R00888; MetaNetX MNXR189638. Evidence and GPR from Uniprot or BRENDA
- Nicotinamide adenine dinucleotide phosphate - reduced + H+, proton + GDP-4-dehydro-6-deoxy-D-mannose + 0.447731 prot_standard => Nicotinamide adenine dinucleotide phosphate + GDP-L-fucose in the chloroplast. GDP-L-fucose:NADP+ 4-oxidoreductase (3,5-epimerizing) (EC 1.1.1.271), no gene assigned. Rhea 18885, 18886; KEGG R05692; MetaNetX MNXR198692. Imported from aragem model, gpr from Uniprot
- H+, proton + D-Mannose 1-phosphate + Guanosine triphosphate + 0.447731 prot_standard => Diphosphate, Pyrophosphate + GDP-mannose in the chloroplast. GTP:alpha-D-mannose-1-phosphate guanylyltransferase (EC 2.7.7.13), no gene assigned. Rhea 15229, 15230; KEGG R00885; MetaNetX MNXR145509. Imported from aragem model, gpr from Uniprot
- 2 H+, proton + D-Mannose 6-phosphate + 0.447731 prot_standard => D-Mannose 1-phosphate in the chloroplast. D-mannose 6-phosphate 1,6-phosphomutase (EC 5.4.2.8), no gene assigned. Rhea 11140, 11141; KEGG R01818; MetaNetX MNXR145703. Evidence and GPR from Uniprot or BRENDA
- D-Mannose 1-phosphate + 0.447731 prot_standard => 2 H+, proton + D-Mannose 6-phosphate in the chloroplast. D-mannose 6-phosphate 1,6-phosphomutase (reversible) (EC 5.4.2.8), no gene assigned. Rhea 11140, 11141; KEGG R01818; MetaNetX MNXR145703. Evidence and GPR from Uniprot or BRENDA
- Glyceraldehyde 3-phosphate + 0.00227585 prot_G00588 => glycerone phosphate in the chloroplast. D-glyceraldehyde-3-phosphate aldose-ketose-isomerase (EC 5.3.1.1), encoded by ATShahdara_2G20520. Rhea 18585, 18586; KEGG R01015; MetaNetX MNXR146574.
- glycerone phosphate + 0.00710571 prot_G00588 => Glyceraldehyde 3-phosphate in the chloroplast. D-glyceraldehyde-3-phosphate aldose-ketose-isomerase (reversible) (EC 5.3.1.1), encoded by ATShahdara_2G20520. Rhea 18585, 18586; KEGG R01015; MetaNetX MNXR146574.

Genes: ATShahdara_2G21640, ATShahdara_5G60170, At1g66430, At5g66280, ATShahdara_2G20520